A KEGG organism pathway
Organism: Methanothrix soehngenii (Prokaryotes > Archaea > Methanobacteriota > Methanothrix)
Derived from the reference map by orthology, which does not show that the pathway is active here.

Reactions:
* 3-Oxohexanoyl-CoA <=> Butanoyl-CoA + Acetyl-CoA. Acetyl-CoA + Butanoyl-CoA <=> CoA + 3-Oxohexanoyl-CoA (R01177, EC 2.3.1.9). Catalysed by acetyl-CoA C-acetyltransferase: MCON_1082.
* Acetoacetyl-CoA <=> Acetyl-CoA. 2 Acetyl-CoA <=> CoA + Acetoacetyl-CoA (R00238, EC 2.3.1.9). Catalysed by acetyl-CoA C-acetyltransferase: MCON_1082.

This pathway is Fatty acid metabolism - Methanothrix soehngenii.
KEGG pathway mcj01212
Class: Pathway map
